A KEGG organism pathway
Organism: Burkholderia vietnamiensis G4 (Prokaryotes > Bacteria > Betaproteobacteria > Burkholderia)
The steps and any description are KEGG's general ones. This genome's genes are matched to them by orthology.

Reaction sequence 1
1. Pyruvate => (S)-2-Acetolactate. (S)-2-Acetolactate + CO2 <=> 2 Pyruvate (R00226, EC 2.2.1.6). Catalysed by acetolactate synthase I/II/III large subunit: Bcep1808_0144, Bcep1808_2349, Bcep1808_4169, Bcep1808_5583; acetolactate synthase I/III small subunit: Bcep1808_2348.
2. (S)-2-Acetolactate <=> 3-Hydroxy-3-methyl-2-oxobutanoic acid (R05071, EC 1.1.1.86). Catalysed by ketol-acid reductoisomerase: Bcep1808_2347.
3. 3-Hydroxy-3-methyl-2-oxobutanoic acid => (R)-2,3-Dihydroxy-3-methylbutanoate. (R)-2,3-Dihydroxy-3-methylbutanoate + NADP+ <=> 3-Hydroxy-3-methyl-2-oxobutanoic acid + NADPH + H+ (R04440, EC 1.1.1.86). Catalysed by ketol-acid reductoisomerase: Bcep1808_2347.
- Alternative to steps 2-3: (S)-2-Acetolactate => (R)-2,3-Dihydroxy-3-methylbutanoate. (R)-2,3-Dihydroxy-3-methylbutanoate + NADP+ <=> (S)-2-Acetolactate + NADPH + H+ (R04439, EC 1.1.1.86). Catalysed by ketol-acid reductoisomerase: Bcep1808_2347.
4. (R)-2,3-Dihydroxy-3-methylbutanoate => 3-Methyl-2-oxobutanoic acid. (R)-2,3-Dihydroxy-3-methylbutanoate <=> 3-Methyl-2-oxobutanoic acid + H2O (R04441, EC 4.2.1.9). Catalysed by dihydroxy-acid dehydratase: Bcep1808_4698.
5. 3-Methyl-2-oxobutanoic acid <=> L-Valine. L-Valine + 2-Oxoglutarate <=> 3-Methyl-2-oxobutanoic acid + L-Glutamate (R01214, EC 2.6.1.42). Catalysed by branched-chain amino acid aminotransferase: Bcep1808_2746.
6. New starting compound: 2-Oxobutanoate => (S)-2-Aceto-2-hydroxybutanoate. Pyruvate + 2-Oxobutanoate <=> (S)-2-Aceto-2-hydroxybutanoate + CO2 (R08648, EC 2.2.1.6). Catalysed by acetolactate synthase I/II/III large subunit: Bcep1808_0144, Bcep1808_2349, Bcep1808_4169, Bcep1808_5583; acetolactate synthase I/III small subunit: Bcep1808_2348.
7. (S)-2-Aceto-2-hydroxybutanoate <=> (R)-3-Hydroxy-3-methyl-2-oxopentanoate (R05069, EC 1.1.1.86). Catalysed by ketol-acid reductoisomerase: Bcep1808_2347.
8. (R)-3-Hydroxy-3-methyl-2-oxopentanoate => (R)-2,3-Dihydroxy-3-methylpentanoate. (R)-2,3-Dihydroxy-3-methylpentanoate + NADP+ <=> (R)-3-Hydroxy-3-methyl-2-oxopentanoate + NADPH + H+ (R05068, EC 1.1.1.86). Catalysed by ketol-acid reductoisomerase: Bcep1808_2347.
9. (R)-2,3-Dihydroxy-3-methylpentanoate => (S)-3-Methyl-2-oxopentanoic acid. (R)-2,3-Dihydroxy-3-methylpentanoate <=> (S)-3-Methyl-2-oxopentanoic acid + H2O (R05070, EC 4.2.1.9). Catalysed by dihydroxy-acid dehydratase: Bcep1808_4698.
10. (S)-3-Methyl-2-oxopentanoic acid <=> L-Isoleucine. L-Isoleucine + 2-Oxoglutarate <=> (S)-3-Methyl-2-oxopentanoic acid + L-Glutamate (R02199, EC 2.6.1.42). Catalysed by branched-chain amino acid aminotransferase: Bcep1808_2746.

Reaction sequence 2
1. L-Aspartate => 4-Phospho-L-aspartate. ATP + L-Aspartate <=> ADP + 4-Phospho-L-aspartate (R00480, EC 2.7.2.4). Catalysed by aspartate kinase: Bcep1808_1976.
2. 4-Phospho-L-aspartate => L-Aspartate 4-semialdehyde. L-Aspartate 4-semialdehyde + Orthophosphate + NADP+ <=> 4-Phospho-L-aspartate + NADPH + H+ (R02291, EC 1.2.1.11). Catalysed by aspartate-semialdehyde dehydrogenase: Bcep1808_4458.
3. L-Aspartate 4-semialdehyde => (2S,4S)-4-Hydroxy-2,3,4,5-tetrahydrodipicolinate. L-Aspartate 4-semialdehyde + Pyruvate <=> (2S,4S)-4-Hydroxy-2,3,4,5-tetrahydrodipicolinate + H2O (R10147, EC 4.3.3.7). Catalysed by 4-hydroxy-tetrahydrodipicolinate synthase: Bcep1808_1425, Bcep1808_2174, Bcep1808_3037.
4. (2S,4S)-4-Hydroxy-2,3,4,5-tetrahydrodipicolinate => 2,3,4,5-Tetrahydrodipicolinate. 2,3,4,5-Tetrahydrodipicolinate + NAD+ + H2O <=> (2S,4S)-4-Hydroxy-2,3,4,5-tetrahydrodipicolinate + NADH + H+ (R04198, EC 1.17.1.8). Catalysed by 4-hydroxy-tetrahydrodipicolinate reductase: Bcep1808_0619. Alternatively: 2,3,4,5-Tetrahydrodipicolinate + NADP+ + H2O <=> (2S,4S)-4-Hydroxy-2,3,4,5-tetrahydrodipicolinate + NADPH + H+ (R04199, EC 1.17.1.8). Catalysed by 4-hydroxy-tetrahydrodipicolinate reductase: Bcep1808_0619.
5. 2,3,4,5-Tetrahydrodipicolinate => N-Succinyl-2-L-amino-6-oxoheptanedioate. Succinyl-CoA + 2,3,4,5-Tetrahydrodipicolinate + H2O <=> CoA + N-Succinyl-2-L-amino-6-oxoheptanedioate (R04365, EC 2.3.1.117). Catalysed by 2,3,4,5-tetrahydropyridine-2,6-dicarboxylate N-succinyltransferase: Bcep1808_1936.
6. N-Succinyl-2-L-amino-6-oxoheptanedioate => N-Succinyl-LL-2,6-diaminoheptanedioate. N-Succinyl-LL-2,6-diaminoheptanedioate + 2-Oxoglutarate <=> N-Succinyl-2-L-amino-6-oxoheptanedioate + L-Glutamate (R04475, EC 2.6.1.17). Catalysed by acetylornithine/N-succinyldiaminopimelate aminotransferase: Bcep1808_2569; N-succinyldiaminopimelate aminotransferase: Bcep1808_1935.
7. N-Succinyl-LL-2,6-diaminoheptanedioate => LL-2,6-Diaminoheptanedioate. N-Succinyl-LL-2,6-diaminoheptanedioate + H2O <=> Succinate + LL-2,6-Diaminoheptanedioate (R02734, EC 3.5.1.18). Catalysed by succinyl-diaminopimelate desuccinylase: Bcep1808_1938.
8. LL-2,6-Diaminoheptanedioate <=> meso-2,6-Diaminoheptanedioate (R02735, EC 5.1.1.7). Catalysed by diaminopimelate epimerase: Bcep1808_3168.
9. meso-2,6-Diaminoheptanedioate => L-Lysine. meso-2,6-Diaminoheptanedioate <=> L-Lysine + CO2 (R00451, EC 4.1.1.20). Catalysed by diaminopimelate decarboxylase: Bcep1808_5368, Bcep1808_5759.

Reaction sequence 3
1. Phosphoenolpyruvate + D-Erythrose 4-phosphate => 2-Dehydro-3-deoxy-D-arabino-heptonate 7-phosphate. Phosphoenolpyruvate + D-Erythrose 4-phosphate + H2O <=> 2-Dehydro-3-deoxy-D-arabino-heptonate 7-phosphate + Orthophosphate (R01826, EC 2.5.1.54). Catalysed by 3-deoxy-7-phosphoheptulonate synthase: Bcep1808_0699, Bcep1808_3726.
2. 2-Dehydro-3-deoxy-D-arabino-heptonate 7-phosphate => 3-Dehydroquinate. 2-Dehydro-3-deoxy-D-arabino-heptonate 7-phosphate <=> 3-Dehydroquinate + Orthophosphate (R03083, EC 4.2.3.4). Catalysed by 3-dehydroquinate synthase: Bcep1808_0375.
3. 3-Dehydroquinate => 3-Dehydroshikimate. 3-Dehydroquinate <=> 3-Dehydroshikimate + H2O (R03084, EC 4.2.1.10). Catalysed by 3-dehydroquinate dehydratase II: Bcep1808_0581, Bcep1808_3552.
4. 3-Dehydroshikimate => Shikimate. Shikimate + NADP+ <=> 3-Dehydroshikimate + NADPH + H+ (R02413, EC 1.1.1.25). Catalysed by shikimate dehydrogenase: Bcep1808_0587, Bcep1808_4752.
5. Shikimate => Shikimate 3-phosphate. ATP + Shikimate <=> ADP + Shikimate 3-phosphate (R02412, EC 2.7.1.71). Catalysed by shikimate kinase: Bcep1808_0374.
6. Shikimate 3-phosphate => 5-O-(1-Carboxyvinyl)-3-phosphoshikimate. Phosphoenolpyruvate + Shikimate 3-phosphate <=> Orthophosphate + 5-O-(1-Carboxyvinyl)-3-phosphoshikimate (R03460, EC 2.5.1.19). Catalysed by 3-phosphoshikimate 1-carboxyvinyltransferase: Bcep1808_0966, Bcep1808_4934.
7. 5-O-(1-Carboxyvinyl)-3-phosphoshikimate => Chorismate. 5-O-(1-Carboxyvinyl)-3-phosphoshikimate <=> Chorismate + Orthophosphate (R01714, EC 4.2.3.5). Catalysed by chorismate synthase: Bcep1808_1421.

Reaction sequence 4 (genes listed for only part of it)
1. 5-Phospho-alpha-D-ribose 1-diphosphate => 1-(5-Phospho-D-ribosyl)-ATP. 1-(5-Phospho-D-ribosyl)-ATP + Diphosphate <=> ATP + 5-Phospho-alpha-D-ribose 1-diphosphate (R01071, EC 2.4.2.17). Catalysed by ATP phosphoribosyltransferase: Bcep1808_0403; ATP phosphoribosyltransferase regulatory subunit: Bcep1808_1729.
2. 1-(5-Phospho-D-ribosyl)-ATP => Phosphoribosyl-AMP. 1-(5-Phospho-D-ribosyl)-ATP + H2O <=> Phosphoribosyl-AMP + Diphosphate (R04035, EC 3.6.1.31). Catalysed by phosphoribosyl-ATP pyrophosphohydrolase: Bcep1808_0412.
3. Phosphoribosyl-AMP => 5-(5-Phospho-D-ribosylaminoformimino)-1-(5-phosphoribosyl)-imidazole-4-carboxamide. Phosphoribosyl-AMP + H2O <=> 5-(5-Phospho-D-ribosylaminoformimino)-1-(5-phosphoribosyl)-imidazole-4-carboxamide (R04037, EC 3.5.4.19). Catalysed by phosphoribosyl-AMP cyclohydrolase: Bcep1808_0411.
4. 5-(5-Phospho-D-ribosylaminoformimino)-1-(5-phosphoribosyl)-imidazole-4-carboxamide <=> N-(5'-Phospho-D-1'-ribulosylformimino)-5-amino-1-(5''-phospho-D-ribosyl)-4-imidazolecarboxamide (R04640, EC 5.3.1.16). Catalysed by phosphoribosylformimino-5-aminoimidazole carboxamide ribotide isomerase: Bcep1808_0409.
5. N-(5'-Phospho-D-1'-ribulosylformimino)-5-amino-1-(5''-phospho-D-ribosyl)-4-imidazolecarboxamide => D-erythro-1-(Imidazol-4-yl)glycerol 3-phosphate. N-(5'-Phospho-D-1'-ribulosylformimino)-5-amino-1-(5''-phospho-D-ribosyl)-4-imidazolecarboxamide + L-Glutamine <=> D-erythro-1-(Imidazol-4-yl)glycerol 3-phosphate + 1-(5'-Phosphoribosyl)-5-amino-4-imidazolecarboxamide + L-Glutamate (R04558, EC 4.3.2.10). Catalysed by imidazole glycerol-phosphate synthase subunit HisF: Bcep1808_0410; imidazole glycerol-phosphate synthase subunit HisH: Bcep1808_0408.
6. D-erythro-1-(Imidazol-4-yl)glycerol 3-phosphate => 3-(Imidazol-4-yl)-2-oxopropyl phosphate. D-erythro-1-(Imidazol-4-yl)glycerol 3-phosphate <=> 3-(Imidazol-4-yl)-2-oxopropyl phosphate + H2O (R03457, EC 4.2.1.19). Catalysed by imidazoleglycerol-phosphate dehydratase: Bcep1808_0406.
7. 3-(Imidazol-4-yl)-2-oxopropyl phosphate => L-Histidinol phosphate. L-Histidinol phosphate + 2-Oxoglutarate <=> 3-(Imidazol-4-yl)-2-oxopropyl phosphate + L-Glutamate (R03243, EC 2.6.1.9). Catalysed by histidinol-phosphate aminotransferase: Bcep1808_0405, Bcep1808_2910, Bcep1808_4932.
8. L-Histidinol phosphate => L-Histidinol. Reaction R03013. No gene is listed for this step.
9. L-Histidinol => L-Histidinal. L-Histidinol + NAD+ <=> L-Histidinal + NADH + H+ (R03012, EC 1.1.1.23). Catalysed by histidinol dehydrogenase: Bcep1808_0404.
10. L-Histidinal => L-Histidine. L-Histidinal + H2O + NAD+ <=> L-Histidine + NADH + H+ (R01163, EC 1.1.1.23). Catalysed by histidinol dehydrogenase: Bcep1808_0404.

Reaction sequence 5
1. Chorismate => Anthranilate. Chorismate + Ammonia <=> Anthranilate + Pyruvate + H2O (R00985, EC 4.1.3.27). Catalysed by anthranilate synthase component I: Bcep1808_0511; anthranilate synthase component II: Bcep1808_0510. Alternatively: Chorismate + L-Glutamine <=> Anthranilate + Pyruvate + L-Glutamate (R00986, EC 4.1.3.27). Catalysed by anthranilate synthase component I: Bcep1808_0511; anthranilate synthase component II: Bcep1808_0510.
2. Anthranilate => N-(5-Phospho-D-ribosyl)anthranilate. N-(5-Phospho-D-ribosyl)anthranilate + Diphosphate <=> Anthranilate + 5-Phospho-alpha-D-ribose 1-diphosphate (R01073, EC 2.4.2.18). Catalysed by anthranilate phosphoribosyltransferase: Bcep1808_0509.
3. N-(5-Phospho-D-ribosyl)anthranilate <=> 1-(2-Carboxyphenylamino)-1-deoxy-D-ribulose 5-phosphate (R03509, EC 5.3.1.24). Catalysed by phosphoribosylanthranilate isomerase: Bcep1808_4461.
4. 1-(2-Carboxyphenylamino)-1-deoxy-D-ribulose 5-phosphate => Indoleglycerol phosphate. 1-(2-Carboxyphenylamino)-1-deoxy-D-ribulose 5-phosphate <=> Indoleglycerol phosphate + CO2 + H2O (R03508, EC 4.1.1.48). Catalysed by indole-3-glycerol phosphate synthase: Bcep1808_0508.
5. Indoleglycerol phosphate => L-Tryptophan. L-Serine + Indoleglycerol phosphate <=> L-Tryptophan + D-Glyceraldehyde 3-phosphate + H2O (R02722, EC 4.2.1.20). Catalysed by tryptophan synthase alpha chain: Bcep1808_4464; tryptophan synthase beta chain: Bcep1808_4462.

Reaction sequence 6
1. L-Glutamate => N-Acetyl-L-glutamate. Acetyl-CoA + L-Glutamate <=> CoA + N-Acetyl-L-glutamate (R00259, EC 2.3.1.1). Catalysed by glutamate N-acetyltransferase / amino-acid N-acetyltransferase: Bcep1808_0545; amino-acid N-acetyltransferase: Bcep1808_2235.
2. N-Acetyl-L-glutamate => N-Acetyl-L-glutamate 5-phosphate. ATP + N-Acetyl-L-glutamate <=> ADP + N-Acetyl-L-glutamate 5-phosphate (R02649, EC 2.7.2.8). Catalysed by acetylglutamate kinase: Bcep1808_3179.
3. N-Acetyl-L-glutamate 5-phosphate => N-Acetyl-L-glutamate 5-semialdehyde. N-Acetyl-L-glutamate 5-semialdehyde + Orthophosphate + NADP+ <=> N-Acetyl-L-glutamate 5-phosphate + NADPH + H+ (R03443, EC 1.2.1.38). Catalysed by N-acetyl-gamma-glutamyl-phosphate reductase: Bcep1808_0296, Bcep1808_3782.
4. N-Acetyl-L-glutamate 5-semialdehyde => N-Acetylornithine. N-Acetylornithine + 2-Oxoglutarate <=> N-Acetyl-L-glutamate 5-semialdehyde + L-Glutamate (R02283, EC 2.6.1.11). Catalysed by acetylornithine/N-succinyldiaminopimelate aminotransferase: Bcep1808_2569.
5. N-Acetylornithine => L-Ornithine. N-Acetylornithine + H2O <=> Acetate + L-Ornithine (R00669, EC 3.5.1.16). Catalysed by acetylornithine deacetylase: Bcep1808_1872, Bcep1808_5679. Alternatively: N-Acetylornithine + L-Glutamate <=> L-Ornithine + N-Acetyl-L-glutamate (R02282, EC 2.3.1.35). Catalysed by glutamate N-acetyltransferase / amino-acid N-acetyltransferase: Bcep1808_0545.

Reaction sequence 7
1. Glycerone phosphate <=> D-Glyceraldehyde 3-phosphate. D-Glyceraldehyde 3-phosphate <=> Glycerone phosphate (R01015, EC 5.3.1.1). Catalysed by triosephosphate isomerase (TIM): Bcep1808_2336.
2. D-Glyceraldehyde 3-phosphate <=> 3-Phospho-D-glyceroyl phosphate. D-Glyceraldehyde 3-phosphate + Orthophosphate + NAD+ <=> 3-Phospho-D-glyceroyl phosphate + NADH + H+ (R01061, EC 1.2.1.12). Catalysed by glyceraldehyde 3-phosphate dehydrogenase (phosphorylating): Bcep1808_0612.
3. 3-Phospho-D-glyceroyl phosphate <=> 3-Phospho-D-glycerate. ATP + 3-Phospho-D-glycerate <=> ADP + 3-Phospho-D-glyceroyl phosphate (R01512, EC 2.7.2.3). Catalysed by phosphoglycerate kinase: Bcep1808_2743.
4. 3-Phospho-D-glycerate <=> 2-Phospho-D-glycerate. 2-Phospho-D-glycerate <=> 3-Phospho-D-glycerate (R01518, EC 5.4.2.11). Catalysed by 2,3-bisphosphoglycerate-dependent phosphoglycerate mutase: Bcep1808_2957; 2,3-bisphosphoglycerate-dependent phosphoglycerate mutase: Bcep1808_0651.
5. 2-Phospho-D-glycerate <=> Phosphoenolpyruvate. 2-Phospho-D-glycerate <=> Phosphoenolpyruvate + H2O (R00658, EC 4.2.1.11). Catalysed by enolase 1/2/3: Bcep1808_2186.
6. Phosphoenolpyruvate => Pyruvate. ATP + Pyruvate <=> ADP + Phosphoenolpyruvate (R00200, EC 2.7.1.40). Catalysed by pyruvate kinase: Bcep1808_2742.

Reaction sequence 8
1. L-Aspartate => 4-Phospho-L-aspartate. Reaction R00480 (Bcep1808_1976), as in step 1 of reaction sequence 2.
2. 4-Phospho-L-aspartate => L-Aspartate 4-semialdehyde. Reaction R02291 (Bcep1808_4458), as in step 2 of reaction sequence 2.
3. L-Aspartate 4-semialdehyde => L-Homoserine. L-Homoserine + NAD+ <=> L-Aspartate 4-semialdehyde + NADH + H+ (R01773, EC 1.1.1.3). Catalysed by homoserine dehydrogenase: Bcep1808_1781. Alternatively: L-Homoserine + NADP+ <=> L-Aspartate 4-semialdehyde + NADPH + H+ (R01775, EC 1.1.1.3). Catalysed by homoserine dehydrogenase: Bcep1808_1781.
4. L-Homoserine => O-Phospho-L-homoserine. ATP + L-Homoserine <=> ADP + O-Phospho-L-homoserine (R01771, EC 2.7.1.39). Catalysed by homoserine kinase type II: Bcep1808_4243.
5. O-Phospho-L-homoserine => L-Threonine. O-Phospho-L-homoserine + H2O <=> L-Threonine + Orthophosphate (R01466, EC 4.2.3.1). Catalysed by threonine synthase: Bcep1808_1780.

Reaction sequence 9
1. D-Fructose 6-phosphate + D-Glyceraldehyde 3-phosphate <=> D-Erythrose 4-phosphate + D-Xylulose 5-phosphate (R01067, EC 2.2.1.1). Catalysed by transketolase: Bcep1808_0611.
2. D-Erythrose 4-phosphate + D-Fructose 6-phosphate <=> Sedoheptulose 7-phosphate + D-Glyceraldehyde 3-phosphate. Sedoheptulose 7-phosphate + D-Glyceraldehyde 3-phosphate <=> D-Erythrose 4-phosphate + D-Fructose 6-phosphate (R08575, EC 2.2.1.2). Catalysed by transaldolase: Bcep1808_2425.
3. Sedoheptulose 7-phosphate + D-Glyceraldehyde 3-phosphate <=> D-Ribose 5-phosphate + D-Xylulose 5-phosphate (R01641, EC 2.2.1.1). Catalysed by transketolase: Bcep1808_0611.
4. D-Xylulose 5-phosphate <=> D-Ribulose 5-phosphate. D-Ribulose 5-phosphate <=> D-Xylulose 5-phosphate (R01529, EC 5.1.3.1). Catalysed by ribulose-phosphate 3-epimerase: Bcep1808_0513.
5. D-Ribulose 5-phosphate <=> D-Ribose 5-phosphate. D-Ribose 5-phosphate <=> D-Ribulose 5-phosphate (R01056, EC 5.3.1.6). Catalysed by ribose 5-phosphate isomerase A: Bcep1808_1513.

Reaction sequence 10
1. 3-Phospho-D-glycerate <=> 3-Phosphonooxypyruvate. 3-Phospho-D-glycerate + NAD+ <=> 3-Phosphonooxypyruvate + NADH + H+ (R01513, EC 1.1.1.95). Catalysed by D-3-phosphoglycerate dehydrogenase / 2-oxoglutarate reductase: Bcep1808_3291.
2. 3-Phosphonooxypyruvate <=> O-Phospho-L-serine. O-Phospho-L-serine + 2-Oxoglutarate <=> 3-Phosphonooxypyruvate + L-Glutamate (R04173, EC 2.6.1.52). Catalysed by phosphoserine aminotransferase: Bcep1808_0963.
3. O-Phospho-L-serine => L-Serine. O-Phospho-L-serine + H2O <=> L-Serine + Orthophosphate (R00582, EC 3.1.3.3). Catalysed by phosphoserine phosphatase: Bcep1808_1709.

Reaction sequence 11
1. Chorismate <=> Prephenate (R01715, EC 5.4.99.5). Catalysed by chorismate mutase: Bcep1808_0927; chorismate mutase / prephenate dehydratase: Bcep1808_0964.
2. Prephenate => Phenylpyruvate. Prephenate <=> Phenylpyruvate + H2O + CO2 (R01373, EC 4.2.1.51, 4.2.1.91). Catalysed by cyclohexadienyl dehydratase: Bcep1808_0119; chorismate mutase / prephenate dehydratase: Bcep1808_0964.
3. Phenylpyruvate => L-Phenylalanine. L-Phenylalanine + 2-Oxoglutarate <=> Phenylpyruvate + L-Glutamate (R00694, EC 2.6.1.57, 2.6.1.9). Catalysed by histidinol-phosphate aminotransferase: Bcep1808_0405, Bcep1808_2910, Bcep1808_4932; aromatic-amino-acid transaminase: Bcep1808_2296, Bcep1808_4882.

Reaction sequence 12
1. Chorismate => Prephenate. Reaction R01715 (Bcep1808_0927, Bcep1808_0964), as in step 1 of reaction sequence 11.
2. Prephenate => 3-(4-Hydroxyphenyl)pyruvate. Prephenate + NAD+ <=> 3-(4-Hydroxyphenyl)pyruvate + CO2 + NADH + H+ (R01728, EC 1.3.1.12). Catalysed by prephenate dehydrogenase: Bcep1808_0965.
3. 3-(4-Hydroxyphenyl)pyruvate => L-Tyrosine. L-Tyrosine + 2-Oxoglutarate <=> 3-(4-Hydroxyphenyl)pyruvate + L-Glutamate (R00734, EC 2.6.1.57, 2.6.1.9). Catalysed by histidinol-phosphate aminotransferase: Bcep1808_0405, Bcep1808_2910, Bcep1808_4932; aromatic-amino-acid transaminase: Bcep1808_2296, Bcep1808_4882.

Reaction sequence 13
1. Oxaloacetate + Acetyl-CoA => Citrate. Citrate + CoA <=> Acetyl-CoA + H2O + Oxaloacetate (R00351, EC 2.3.3.1, 2.3.3.5). Catalysed by citrate synthase: Bcep1808_2610, Bcep1808_4415; 2-methylcitrate synthase: Bcep1808_3679.
2. Citrate => Isocitrate. Citrate <=> cis-Aconitate + H2O (R01325, EC 4.2.1.3). Catalysed by aconitate hydratase: Bcep1808_4404; aconitate hydratase 2 / 2-methylisocitrate dehydratase: Bcep1808_5672. Then: Isocitrate <=> cis-Aconitate + H2O (R01900, EC 4.2.1.3). Catalysed by aconitate hydratase: Bcep1808_4404; aconitate hydratase 2 / 2-methylisocitrate dehydratase: Bcep1808_5672. Alternatively: Citrate <=> Isocitrate (R01324, EC 4.2.1.3). Catalysed by aconitate hydratase: Bcep1808_4404; aconitate hydratase 2 / 2-methylisocitrate dehydratase: Bcep1808_5672.
3. Isocitrate => 2-Oxoglutarate. Isocitrate + NADP+ <=> Oxalosuccinate + NADPH + H+ (R01899, EC 1.1.1.42). Catalysed by isocitrate dehydrogenase: Bcep1808_2601, Bcep1808_2602. Then: Oxalosuccinate <=> 2-Oxoglutarate + CO2 (R00268, EC 1.1.1.42). Catalysed by isocitrate dehydrogenase: Bcep1808_2601, Bcep1808_2602. Alternatively: Isocitrate + NADP+ <=> 2-Oxoglutarate + CO2 + NADPH + H+ (R00267, EC 1.1.1.42). Catalysed by isocitrate dehydrogenase: Bcep1808_2601, Bcep1808_2602.

Reaction sequence 14
1. L-Glutamate => L-Glutamyl 5-phosphate. ATP + L-Glutamate <=> ADP + L-Glutamyl 5-phosphate (R00239, EC 2.7.2.11). Catalysed by glutamate 5-kinase: Bcep1808_0560.
2. L-Glutamyl 5-phosphate => L-Glutamate 5-semialdehyde. L-Glutamate 5-semialdehyde + Orthophosphate + NADP+ <=> L-Glutamyl 5-phosphate + NADPH + H+ (R03313, EC 1.2.1.41). Catalysed by glutamate-5-semialdehyde dehydrogenase: Bcep1808_0625.
3. L-Glutamate 5-semialdehyde => (S)-1-Pyrroline-5-carboxylate. L-Glutamate 5-semialdehyde <=> (S)-1-Pyrroline-5-carboxylate + H2O (R03314). Non-enzymatic.
4. (S)-1-Pyrroline-5-carboxylate => L-Proline. L-Proline + NADP+ <=> (S)-1-Pyrroline-5-carboxylate + NADPH + H+ (R01251, EC 1.5.1.2). Catalysed by pyrroline-5-carboxylate reductase: Bcep1808_0691.

Reaction sequence 15
1. Carbamoyl phosphate + L-Ornithine => L-Citrulline. Carbamoyl phosphate + L-Ornithine <=> Orthophosphate + L-Citrulline (R01398, EC 2.1.3.3). Catalysed by ornithine carbamoyltransferase: Bcep1808_2646.
2. L-Citrulline + L-Aspartate => N-(L-Arginino)succinate. ATP + L-Citrulline + L-Aspartate <=> AMP + Diphosphate + N-(L-Arginino)succinate (R01954, EC 6.3.4.5). Catalysed by argininosuccinate synthase: Bcep1808_4112.
3. N-(L-Arginino)succinate => L-Arginine + Fumarate. N-(L-Arginino)succinate <=> Fumarate + L-Arginine (R01086, EC 4.3.2.1). Catalysed by argininosuccinate lyase: Bcep1808_2513, Bcep1808_5167.

Reaction sequence 16
1. L-Serine => O-Acetyl-L-serine. L-Serine + Acetyl-CoA <=> O-Acetyl-L-serine + CoA (R00586, EC 2.3.1.30). Catalysed by serine O-acetyltransferase: Bcep1808_1985, Bcep1808_3748, Bcep1808_5986.
2. O-Acetyl-L-serine + Hydrogen sulfide => L-Cysteine. O-Acetyl-L-serine + Hydrogen sulfide <=> L-Cysteine + Acetate (R00897, EC 2.5.1.47). Catalysed by cysteine synthase: Bcep1808_5166.

Reaction sequence 17 (genes listed for only part of it)
1. L-Aspartate => 4-Phospho-L-aspartate. Reaction R00480 (Bcep1808_1976), as in step 1 of reaction sequence 2.
2. 4-Phospho-L-aspartate => L-Aspartate 4-semialdehyde. Reaction R02291 (Bcep1808_4458), as in step 2 of reaction sequence 2.
3. L-Aspartate 4-semialdehyde => L-Homoserine. Reaction R01773 (Bcep1808_1781), as in step 3 of reaction sequence 8. Alternatively: Reaction R01775 (Bcep1808_1781), as in step 3 of reaction sequence 8.
4. L-Homoserine => O-Succinyl-L-homoserine. Succinyl-CoA + L-Homoserine <=> CoA + O-Succinyl-L-homoserine (R01777, EC 2.3.1.46). Catalysed by homoserine O-acetyltransferase/O-succinyltransferase: Bcep1808_3183.
5. O-Succinyl-L-homoserine => L-Cystathionine. Reaction R03260. No gene is listed for this step.
6. From the product of step 3: L-Homoserine => O-Phospho-L-homoserine. Reaction R01771 (Bcep1808_4243), as in step 4 of reaction sequence 8.
7. O-Phospho-L-homoserine => L-Cystathionine. Reaction R13363. No gene is listed for this step.
8. L-Cystathionine => L-Homocysteine. L-Cystathionine + H2O <=> L-Homocysteine + Ammonia + Pyruvate (R01286, EC 4.4.1.13). Catalysed by cysteine-S-conjugate beta-lyase: Bcep1808_1710; cysteine-S-conjugate beta-lyase: Bcep1808_6702.
9. L-Homocysteine => L-Methionine. 5-Methyltetrahydrofolate + L-Homocysteine <=> Tetrahydrofolate + L-Methionine (R00946, EC 2.1.1.13). Catalysed by 5-methyltetrahydrofolate--homocysteine methyltransferase: Bcep1808_3011, Bcep1808_3012. Alternatively: 5-Methyltetrahydropteroyltri-L-glutamate + L-Homocysteine <=> Tetrahydropteroyltri-L-glutamate + L-Methionine (R04405, EC 2.1.1.14). Catalysed by 5-methyltetrahydropteroyltriglutamate--homocysteine methyltransferase: Bcep1808_3537.

Reaction sequence 18 (genes listed for only part of it)
1. Pyruvate => (R)-2-Methylmalate. Reaction R07399. No gene is listed for this step.
2. (R)-2-Methylmalate => 2-Methylmaleate. (R)-2-Methylmalate <=> 2-Methylmaleate + H2O (R03896, EC 4.2.1.35). Catalysed by 3-isopropylmalate/(R)-2-methylmalate dehydratase large subunit: Bcep1808_4454; 3-isopropylmalate/(R)-2-methylmalate dehydratase small subunit: Bcep1808_4456.
3. 2-Methylmaleate => D-erythro-3-Methylmalate. 2-Methylmaleate + H2O <=> D-erythro-3-Methylmalate (R03898, EC 4.2.1.35). Catalysed by 3-isopropylmalate/(R)-2-methylmalate dehydratase large subunit: Bcep1808_4454; 3-isopropylmalate/(R)-2-methylmalate dehydratase small subunit: Bcep1808_4456.
4. D-erythro-3-Methylmalate => 2-Oxobutanoate. 2-Oxobutanoate + CO2 + NADH + H+ <=> D-erythro-3-Methylmalate + NAD+ (R00994, EC 1.1.1.85). Catalysed by 3-isopropylmalate dehydrogenase: Bcep1808_4457.

Reaction sequence 19 (genes listed for only part of it)
1. D-Ribulose 5-phosphate + Formaldehyde <=> D-arabino-Hex-3-ulose 6-phosphate. Reaction R05338. No gene is listed for this step.
2. D-arabino-Hex-3-ulose 6-phosphate <=> D-Fructose 6-phosphate. Reaction R05339. No gene is listed for this step.
3. D-Fructose 6-phosphate <=> D-Fructose 1,6-bisphosphate. ATP + D-Fructose 6-phosphate <=> ADP + D-Fructose 1,6-bisphosphate (R00756, EC 2.7.1.11). Catalysed by 6-phosphofructokinase 2: Bcep1808_6309.
4. D-Fructose 1,6-bisphosphate <=> D-Glyceraldehyde 3-phosphate. D-Fructose 1,6-bisphosphate <=> Glycerone phosphate + D-Glyceraldehyde 3-phosphate (R01068, EC 4.1.2.13). Catalysed by fructose-bisphosphate aldolase, class II: Bcep1808_2741.

Further reactions
- N-Acetyl-L-citrulline => L-Citrulline. N-Acetyl-L-citrulline + H2O <=> Acetate + L-Citrulline (R09107, EC 3.5.1.16). Catalysed by acetylornithine deacetylase: Bcep1808_1872, Bcep1808_5679.
- L-Threonine => 2-Oxobutanoate. L-Threonine <=> 2-Oxobutanoate + Ammonia (R00996, EC 4.3.1.19). Catalysed by threonine dehydratase: Bcep1808_1873, Bcep1808_2842, Bcep1808_5153, Bcep1808_5464; L-serine/L-threonine ammonia-lyase: Bcep1808_1213.
- L-Methionine => S-Adenosyl-L-methionine. Orthophosphate + Diphosphate + S-Adenosyl-L-methionine <=> ATP + L-Methionine + H2O (R00177, EC 2.5.1.6). Catalysed by S-adenosylmethionine synthetase: Bcep1808_3166, Bcep1808_7266.
- S-Adenosyl-L-homocysteine => S-Ribosyl-L-homocysteine. S-Adenosyl-L-homocysteine + H2O <=> S-Ribosyl-L-homocysteine + Adenine (R00194, EC 3.2.2.9). Catalysed by adenosylhomocysteine nucleosidase: Bcep1808_1405.
- Prephenate => L-Arogenate. Oxaloacetate + L-Arogenate <=> L-Aspartate + Prephenate (R01731, EC 2.6.1.57). Catalysed by aromatic-amino-acid transaminase: Bcep1808_2296, Bcep1808_4882.
- L-Arogenate => L-Phenylalanine. L-Arogenate <=> L-Phenylalanine + H2O + CO2 (R00691, EC 4.2.1.51, 4.2.1.91). Catalysed by cyclohexadienyl dehydratase: Bcep1808_0119; chorismate mutase / prephenate dehydratase: Bcep1808_0964.
- D-Ribose 5-phosphate => 5-Phospho-alpha-D-ribose 1-diphosphate. ATP + D-Ribose 5-phosphate <=> AMP + 5-Phospho-alpha-D-ribose 1-diphosphate (R01049, EC 2.7.6.1). Catalysed by ribose-phosphate pyrophosphokinase: Bcep1808_2907.
- 3-Methyl-2-oxobutanoic acid => alpha-Isopropylmalate. alpha-Isopropylmalate + CoA <=> Acetyl-CoA + 3-Methyl-2-oxobutanoic acid + H2O (R01213, EC 2.3.3.13). Catalysed by 2-isopropylmalate synthase: Bcep1808_2344, Bcep1808_2917.
- alpha-Isopropylmalate => (2R,3S)-3-Isopropylmalate. (2R,3S)-3-Isopropylmalate <=> alpha-Isopropylmalate (R10170, EC 4.2.1.33). Catalysed by 3-isopropylmalate/(R)-2-methylmalate dehydratase large subunit: Bcep1808_4454; 3-isopropylmalate/(R)-2-methylmalate dehydratase small subunit: Bcep1808_4456.
- (2R,3S)-3-Isopropylmalate => 4-Methyl-2-oxopentanoate. (2R,3S)-3-Isopropylmalate + NAD+ <=> 4-Methyl-2-oxopentanoate + CO2 + NADH + H+ (R10052, EC 1.1.1.85). Catalysed by 3-isopropylmalate dehydrogenase: Bcep1808_4457.
- L-Aspartate => L-Asparagine. ATP + L-Aspartate + L-Glutamine + H2O <=> AMP + Diphosphate + L-Asparagine + L-Glutamate (R00578, EC 6.3.5.4). Catalysed by asparagine synthase (glutamine-hydrolysing): Bcep1808_5331.
- L-Glutamate => L-Glutamine. ATP + L-Glutamate + Ammonia <=> ADP + Orthophosphate + L-Glutamine (R00253, EC 6.3.1.2). Catalysed by glutamine synthetase: Bcep1808_2228, Bcep1808_2237, Bcep1808_3080, Bcep1808_5375, Bcep1808_6787.
- L-Glutamine => L-Glutamate. 2 L-Glutamate + NADP+ <=> L-Glutamine + 2-Oxoglutarate + NADPH + H+ (R00114, EC 1.4.1.13). Catalysed by glutamate synthase (NADPH) large chain: Bcep1808_0384; glutamate synthase (NADPH) small chain: Bcep1808_0385.
- L-Threonine <=> Glycine. L-Threonine <=> Glycine + Acetaldehyde (R00751, EC 4.1.2.48). Catalysed by threonine aldolase: Bcep1808_3651.
- Glycine <=> L-Serine. 5,10-Methylenetetrahydrofolate + Glycine + H2O <=> Tetrahydrofolate + L-Serine (R00945, EC 2.1.2.1). Catalysed by glycine hydroxymethyltransferase: Bcep1808_0738, Bcep1808_3423, Bcep1808_3948, Bcep1808_7032.
- L-Serine => Pyruvate. L-Serine <=> Pyruvate + Ammonia (R00220, EC 4.3.1.17, 4.3.1.19). Catalysed by L-serine dehydratase: Bcep1808_0147, Bcep1808_3460, Bcep1808_7031; threonine dehydratase: Bcep1808_1873, Bcep1808_2842, Bcep1808_5153, Bcep1808_5464; L-serine/L-threonine ammonia-lyase: Bcep1808_1213.
- 2-Oxoglutarate <=> L-Glutamate. L-Alanine + 2-Oxoglutarate <=> Pyruvate + L-Glutamate (R00258, EC 2.6.1.2). Catalysed by alanine-synthesizing transaminase: Bcep1808_1782.
- (S)-1-Pyrroline-5-carboxylate => L-Proline. L-Proline + NAD+ <=> (S)-1-Pyrroline-5-carboxylate + NADH + H+ (R01248, EC 1.5.1.2). Catalysed by pyrroline-5-carboxylate reductase: Bcep1808_0691.
- O-Phospho-L-serine => L-Cysteine. O-Phospho-L-serine + Hydrogen sulfide <=> L-Cysteine + Orthophosphate (R07274, EC 2.5.1.47). Catalysed by cysteine synthase: Bcep1808_5166.
- L-Phenylalanine => L-Tyrosine. Tetrahydrobiopterin + L-Phenylalanine + Oxygen <=> Dihydrobiopterin + L-Tyrosine + H2O (R01795, EC 1.14.16.1). Catalysed by phenylalanine-4-hydroxylase: Bcep1808_0088.
- O-Acetyl-L-serine => S-Sulfo-L-cysteine. O-Acetyl-L-serine + Thiosulfate <=> S-Sulfo-L-cysteine + Acetate (R03132, EC 2.5.1.144). Catalysed by S-sulfo-L-cysteine synthase (O-acetyl-L-serine-dependent): Bcep1808_0976.
- L-Histidinol => L-Histidine. L-Histidinol + 2 NAD+ + H2O <=> L-Histidine + 2 NADH + 2 H+ (R01158, EC 1.1.1.23). Catalysed by histidinol dehydrogenase: Bcep1808_0404.
- L-Leucine <=> 4-Methyl-2-oxopentanoate. L-Leucine + 2-Oxoglutarate <=> 4-Methyl-2-oxopentanoate + L-Glutamate (R01090, EC 2.6.1.42). Catalysed by branched-chain amino acid aminotransferase: Bcep1808_2746.

The pathway described above: Biosynthesis of amino acids - Burkholderia vietnamiensis G4
KEGG pathway bvi01230
Class: Pathway map

Modules complete in this genome
- Valine/isoleucine biosynthesis, pyruvate => valine / 2-oxobutanoate => isoleucine (M00019)
- Serine biosynthesis, glycerate-3P => serine (M00020)
- Cysteine biosynthesis, serine => cysteine (M00021)
- Shikimate pathway, phosphoenolpyruvate + erythrose-4P => chorismate (M00022)
- Tryptophan biosynthesis, chorismate => tryptophan (M00023)
- Phenylalanine biosynthesis, chorismate => phenylpyruvate => phenylalanine (M00024)
- Tyrosine biosynthesis, chorismate => HPP => tyrosine (M00025)
- Histidine biosynthesis, PRPP => histidine (M00026)
- Ornithine biosynthesis, glutamate => ornithine (M00028)
- Citrate cycle, first carbon oxidation, oxaloacetate => 2-oxoglutarate (M00010)
- Glycolysis, core module involving three-carbon compounds (M00002)
- PRPP biosynthesis, ribose-5P => PRPP (M00005)
- Pentose phosphate pathway, non-oxidative phase, fructose-6P => ribose-5P (M00007)
- Proline biosynthesis, glutamate => proline (M00015)
- Lysine biosynthesis, succinyl-DAP pathway, aspartate => lysine (M00016)
- Threonine biosynthesis, aspartate => homoserine => threonine (M00018)
- Isoleucine biosynthesis, threonine => 2-oxobutanoate => isoleucine (M00570)
- Leucine biosynthesis, 2-oxoisovalerate => 2-oxoisocaproate (M00432)
- Arginine biosynthesis, ornithine => arginine (M00844)
